Path2Models BMID000000142177: Biosynthesis of type II polyketide products
Organism: Listeria monocytogenes SLCC2378
1 reaction and 1 gene.
The model assigns no subsystems; reactions are grouped by the KEGG pathway of their KEGG reaction, so a group may be only a fragment of its pathway. Arrows are two-way because the pipeline did not curate directions.

- 2 H(+) + NADH(2-) + flavin mononucleotide ⇌ FMNH2 + NAD(+) in the intracellular. FMNH2:NAD+ oxidoreductase (EC 1.5.1.-, 1.5.1.29, 1.5.1.39, 1.5.1.41, 1.5.1.42), encoded by LMOSLCC2378_2355. KEGG R05705.